SRR9205696.asm1 (Gibbons-Lab/2021_microbiome_course_data): Xenobiotic tolerance
Organism: an organism or community that the file does not name
11 reactions and 3 genes.
The model file names no subsystems; reactions are grouped by the subsystem or pathway that their identifiers have in BiGG, VMH, KEGG or MetaCyc, so a group may be only a fragment of its pathway.

1. TNT nitroreductase 4 Hydroxylamino 2 6 dinitrotoluene
   H+ + 2 NADPH + 2 4 6 Trinitrotoluene => 4 Hydroxylamino 2 6 dinitrotoluene + H2O + 2 NADP+  (cytosol)
   Genes: k141_63_152

2. 2 4 6 dinitrotoluene meisenheimer dihydrideTNT derived hydroxylamines condensation
   4 Hydroxylamino 2 6 dinitrotoluene + 2 4 6 trinitrotoluene Meisenheimer dihydride complex => N N bis 3 5 dinitrotolyl amine + H2O + Nitrite  (cytosol)
   Genes: none (spontaneous)

3. N N bis 3 5 dinitrotolyl  amine extrusion pump
   N N bis 3 5 dinitrotolyl amine [cytosol] + H+ [periplasm] => N N bis 3 5 dinitrotolyl amine [extracellular space] + H+ [cytosol]
   Genes: k141_14_71 and k141_49_47

4. TNT nitroreductase 4 Hydroxylamino 2 6 dinitrotoluene
   H+ + 2 NADH + 2 4 6 Trinitrotoluene => 4 Hydroxylamino 2 6 dinitrotoluene + H2O + 2 NAD+  (cytosol)
   Genes: k141_63_152

5. TNT nitroreductase 2 Hydroxylamino 4 6 dinitrotoluene
   H+ + 2 NADPH + 2 4 6 Trinitrotoluene => 2 Hydroxylamino 4 6 dinitrotoluene + H2O + 2 NADP+  (cytosol)
   Genes: k141_63_152

6. 2 4 6 dinitrotoluene meisenheimer dihydrideTNT derived hydroxylamines condensation
   2 Hydroxylamino 4 6 dinitrotoluene + 2 4 6 trinitrotoluene Meisenheimer dihydride complex => N 2 methyl 3 5 dinitrophenyl 4 methyl 3 5 dinitroaniline + H2O + Nitrite  (cytosol)
   Genes: none (spontaneous)

7. N  2 methyl 3 5 dinitrophenyl  4 methyl 3 5 dinitroaniline extrusion pump
   N 2 methyl 3 5 dinitrophenyl 4 methyl 3 5 dinitroaniline [cytosol] + H+ [periplasm] => N 2 methyl 3 5 dinitrophenyl 4 methyl 3 5 dinitroaniline [extracellular space] + H+ [cytosol]
   Genes: k141_14_71 and k141_49_47

8. TNT nitroreductase 2 Hydroxylamino 4 6 dinitrotoluene
   H+ + 2 NADH + 2 4 6 Trinitrotoluene => 2 Hydroxylamino 4 6 dinitrotoluene + H2O + 2 NAD+  (cytosol)
   Genes: k141_63_152

9. TNT nitroreductase Meisenheimer monohydride complex forming
   H+ + NADPH + 2 2 4 6 Trinitrotoluene => NADP+ + 2 2 4 6 Trinitrotoluene Meisenheimer monohydride complex  (cytosol)

10. TNT nitroreductase Meisenheimer dihydride complex forming
   H+ + NADPH + 2 2 4 6 Trinitrotoluene Meisenheimer monohydride complex => NADP+ + 2 2 4 6 trinitrotoluene Meisenheimer dihydride complex  (cytosol)

11. 2 4 6 trinitrotoluene extrusion pump
   H+ [periplasm] + 2 4 6 Trinitrotoluene [cytosol] => H+ [cytosol] + 2 4 6 Trinitrotoluene [extracellular space]
   Genes: k141_14_71 and k141_49_47

Genes: k141_14_71, k141_49_47, k141_63_152